Galactose metabolism - Mycoplasmopsis fermentans PG18
KEGG pathway mfp00052
Organism: Mycoplasmopsis fermentans PG18 (Prokaryotes > Bacteria > Mycoplasmatota > Mycoplasmopsis)
The steps and any description are KEGG's general ones. This genome's genes are matched to them by orthology.
Class: Metabolism > Carbohydrate metabolism

Reactions
UDP-alpha-D-galactose <=> UDP-glucose. UDP-glucose <=> UDP-alpha-D-galactose (R00291, EC 5.1.3.2). Catalysed by UDP-glucose 4-epimerase: MBIO_0642.
D-Tagatose 6-phosphate <=> D-Tagatose 1,6-bisphosphate. D-Tagatose 6-phosphate + ATP <=> D-Tagatose 1,6-bisphosphate + ADP (R03236, EC 2.7.1.11). Catalysed by 6-phosphofructokinase 1: MBIO_0422.
D-Tagatose 6-phosphate <=> D-Tagatose 1,6-bisphosphate. CTP + D-Tagatose 6-phosphate <=> CDP + D-Tagatose 1,6-bisphosphate (R03237, EC 2.7.1.11). Catalysed by 6-phosphofructokinase 1: MBIO_0422.
D-Tagatose 6-phosphate <=> D-Tagatose 1,6-bisphosphate. UTP + D-Tagatose 6-phosphate <=> UDP + D-Tagatose 1,6-bisphosphate (R03238, EC 2.7.1.11). Catalysed by 6-phosphofructokinase 1: MBIO_0422.
D-Tagatose 6-phosphate <=> D-Tagatose 1,6-bisphosphate. ITP + D-Tagatose 6-phosphate <=> IDP + D-Tagatose 1,6-bisphosphate (R03239, EC 2.7.1.11). Catalysed by 6-phosphofructokinase 1: MBIO_0422.
alpha-D-Glucose <=> alpha-D-Glucose 6-phosphate. ATP + alpha-D-Glucose <=> ADP + alpha-D-Glucose 6-phosphate (R01786, EC 2.7.1.2). Catalysed by glucokinase: MBIO_0731.
D-Glucose 1-phosphate <=> UDP-glucose. UTP + D-Glucose 1-phosphate <=> Diphosphate + UDP-glucose (R00289, EC 2.7.7.9). Catalysed by UTP--glucose-1-phosphate uridylyltransferase: MBIO_0069.
D-Glucose 1-phosphate <=> alpha-D-Glucose 6-phosphate (R00959, EC 5.4.2.2). Catalysed by phosphoglucomutase: MBIO_0875.
N-Acetyl-D-galactosamine => N-Acetyl-D-galactosamine 6-phosphate. N-Acetyl-D-galactosamine + Protein N(pi)-phospho-L-histidine <=> N-Acetyl-D-galactosamine 6-phosphate + Protein histidine (R08366, EC 2.7.1.-). Catalysed by N-acetylgalactosamine PTS system EIIA component: MBIO_0034; N-acetylgalactosamine PTS system EIIB component: MBIO_0031; N-acetylgalactosamine PTS system EIIC component: MBIO_0032; N-acetylgalactosamine PTS system EIID component: MBIO_0033.
D-Galactosamine => D-Galactosamine 6-phosphate. D-Galactosamine + Protein N(pi)-phospho-L-histidine <=> D-Galactosamine 6-phosphate + Protein histidine (R08367, EC 2.7.1.-). Catalysed by N-acetylgalactosamine PTS system EIIA component: MBIO_0034.
